Cardiolipin Biosynthesis CL(13:0/16:0/23:0/24:0) (SMP0269487)

Organism: Mus musculus
Category: Metabolite Pathway / Metabolic

Description
Cardiolipin (CL) is an important component of the inner mitochondrial membrane where it constitutes about 20% of the total lipid composition. It is essential for the optimal function of numerous enzymes that are involved in mitochondrial energy metabolism (Wikipedia). Cardiolipin biosynthesis occurs mainly in the mitochondria, but there also exists an alternative synthesis route for CDP-diacylglycerol that takes place in the endoplasmic reticulum. This second route may supplement this pathway. All membrane-localized enzymes are coloured dark green in the image. First, dihydroxyacetone phosphate (or glycerone phosphate) from glycolysis is used by the cytosolic enzyme glycerol-3-phosphate dehydrogenase [NAD(+)] to synthesize sn-glycerol 3-phosphate. Second, the mitochondrial outer membrane enzyme glycerol-3-phosphate acyltransferase esterifies an acyl-group to the sn-1 position of sn-glycerol 3-phosphate to form 1-acyl-sn-glycerol 3-phosphate (lysophosphatidic acid or LPA). Third, the enzyme 1-acyl-sn-glycerol-3-phosphate acyltransferase converts LPA into phosphatidic acid (PA or 1,2-diacyl-sn-glycerol 3-phosphate) by esterifying an acyl-group to the sn-2 position of the glycerol backbone. PA is then transferred to the inner mitochondrial membrane to continue cardiolipin synthesis. Fourth, magnesium-dependent phosphatidate cytidylyltransferase catalyzes the conversion of PA into CDP-diacylglycerol. Fifth, CDP-diacylglycerol--glycerol-3-phosphate 3-phosphatidyltransferase synthesizes phosphatidylglycerophosphate (PGP). Sixth, phosphatidylglycerophosphatase and protein-tyrosine phosphatase dephosphorylates PGP to form phosphatidylglycerol (PG). Last, cardiolipin synthase catalyzes the synthesis of cardiolipin by transferring a phosphatidyl group from a second CDP-diacylglycerol to PG. It requires a divalent metal cation cofactor.

References
PMID 3027100, PMID 3755721, PMID 3015943, PMID 1721057, PMID 16682971, PMID 16141072